Membrane Lipid Metabolism in an organism or community that the file does not name
Subsystem of iECO111_1330 (pascalaldo/bigg_models_data), a genome-scale metabolic model of an organism or community that the file does not name. It holds 49 reactions and 14 genes.
The model file names no subsystems; reactions are grouped by the subsystem or pathway that their identifiers have in BiGG, VMH, KEGG or MetaCyc, so a group may be only a fragment of its pathway.

1. acyl-CoA dehydrogenase (butanoyl-CoA) (ACOAD1f), EC 1.3.3.6, 1.3.8.1, 1.3.8.7
   Butanoyl-CoA + FAD ⇌ Crotonoyl-CoA + FADH2  (cytosol)
   Genes: ECO111_0243

2. 3-hydroxyacyl-CoA dehydratase (3-hydroxybutanoyl-CoA) (ECOAH1), EC 4.2.1.150, 4.2.1.17, 4.2.1.55
   (S)-3-Hydroxybutanoyl-CoA ⇌ Crotonoyl-CoA + H2O  (cytosol)
   Genes: ECO111_4672 or ECO111_3088

3. acyl-CoA dehydrogenase (hexanoyl-CoA) (ACOAD2f), EC 1.3.99.3
   FAD + Hexanoyl-CoA (n-C6:0CoA) ⇌ FADH2 + trans-Hex-2-enoyl-CoA  (cytosol)
   Genes: ECO111_0243

4. 3-hydroxyacyl-CoA dehydratase (3-hydroxyhexanoyl-CoA) (ECOAH2), EC 4.2.1.17, 4.2.1.74
   (S)-3-Hydroxyhexanoyl-CoA ⇌ H2O + trans-Hex-2-enoyl-CoA  (cytosol)
   Genes: ECO111_4672 or ECO111_3088

5. acyl-CoA dehydrogenase (octanoyl-CoA) (ACOAD3f), EC 1.3.3.6, 1.3.8.7, 1.3.8.8
   FAD + Octanoyl-CoA (n-C8:0CoA) ⇌ FADH2 + trans-Oct-2-enoyl-CoA  (cytosol)
   Genes: ECO111_0243

6. 3-hydroxyacyl-CoA dehydratase (3-hydroxyoctanoyl-CoA) (ECOAH3), EC 4.2.1.17, 4.2.1.74
   (S)-3-Hydroxyoctanoyl-CoA ⇌ H2O + trans-Oct-2-enoyl-CoA  (cytosol)
   Genes: ECO111_4672 or ECO111_3088

7. acyl-CoA dehydrogenase (decanoyl-CoA) (ACOAD4f), EC 1.3.99.3
   Decanoyl-CoA (n-C10:0CoA) + FAD ⇌ trans-Dec-2-enoyl-CoA + FADH2  (cytosol)
   Genes: ECO111_0243

8. 3-hydroxyacyl-CoA dehydratase (3-hydroxydecanoyl-CoA) (ECOAH4), EC 4.2.1.17, 4.2.1.74
   (S)-3-Hydroxydecanoyl-CoA ⇌ trans-Dec-2-enoyl-CoA + H2O  (cytosol)
   Genes: ECO111_4672 or ECO111_3088

9. acyl-CoA dehydrogenase (dodecanoyl-CoA) (ACOAD5f), EC 1.3.3.6, 1.3.8.7, 1.3.8.8
   Dodecanoyl-CoA (n-C12:0CoA) + FAD ⇌ trans-Dodec-2-enoyl-CoA + FADH2  (cytosol)
   Genes: ECO111_0243

10. 3-hydroxyacyl-CoA dehydratase (3-hydroxydodecanoyl-CoA) (ECOAH5), EC 4.2.1.17, 4.2.1.74
   (S)-3-Hydroxydodecanoyl-CoA ⇌ trans-Dodec-2-enoyl-CoA + H2O  (cytosol)
   Genes: ECO111_4672 or ECO111_3088

11. acyl-CoA dehydrogenase (tetradecanoyl-CoA) (ACOAD6f), EC 1.3.3.6, 1.3.8.7, 1.3.8.8
   FAD + Tetradecanoyl-CoA (n-C14:0CoA) ⇌ FADH2 + trans-Tetradec-2-enoyl-CoA  (cytosol)
   Genes: ECO111_0243

12. 3-cis-2-trans-enoyl-CoA isomerase (CTECOAI6), EC 5.3.3.8
   Tetradecenoyl-CoA (n-C14:1CoA) ⇌ trans-Tetradec-2-enoyl-CoA  (cytosol)
   Genes: ECO111_4672

13. 3-hydroxyacyl-CoA dehydratase (3-hydroxytetradecanoyl-CoA) (ECOAH6), EC 4.2.1.17, 4.2.1.74
   (S)-3-Hydroxytetradecanoyl-CoA ⇌ H2O + trans-Tetradec-2-enoyl-CoA  (cytosol)
   Genes: ECO111_4672 or ECO111_3088

14. acyl-CoA dehydrogenase (octadecanoyl-CoA) (ACOAD8f)
   FAD + Stearoyl-CoA (n-C18:0CoA) ⇌ FADH2 + trans-Octadec-2-enoyl-CoA  (cytosol)
   Genes: ECO111_0243

15. 3-cis-2-trans-enoyl-CoA isomerase (CTECOAI8), EC 5.3.3.8
   Octadecenoyl-CoA (n-C18:1CoA) ⇌ trans-Octadec-2-enoyl-CoA  (cytosol)
   Genes: ECO111_4672

16. 3-hydroxyacyl-CoA dehydratase (3-hydroxyoctadecanoyl-CoA) (ECOAH8), EC 4.2.1.134, 4.2.1.17
   (S)-3-Hydroxyoctadecanoyl-CoA ⇌ H2O + trans-Octadec-2-enoyl-CoA  (cytosol)
   Genes: ECO111_4672 or ECO111_3088

17. 3-cis-2-trans-enoyl-CoA isomerase (CTECOAI7), EC 5.3.3.8
   Hexadecenoyl-CoA (n-C16:1CoA) ⇌ trans-Hexadec-2-enoyl-CoA  (cytosol)
   Genes: ECO111_4672

18. acyl-CoA dehydrogenase (hexadecanoyl-CoA) (ACOAD7f), EC 1.3.3.6, 1.3.8.7, 1.3.8.8
   FAD + Palmitoyl-CoA (n-C16:0CoA) ⇌ FADH2 + trans-Hexadec-2-enoyl-CoA  (cytosol)
   Genes: ECO111_0243

19. 3-hydroxyacyl-CoA dehydratase (3-hydroxyhexadecanoyl-CoA) (ECOAH7), EC 4.2.1.17, 4.2.1.74
   (S)-3-Hydroxyhexadecanoyl-CoA ⇌ H2O + trans-Hexadec-2-enoyl-CoA  (cytosol)
   Genes: ECO111_4672 or ECO111_3088

20. acetyl-CoA C-acetyltransferase (ACACT1r), EC 2.3.1.9
   2 Acetyl-CoA ⇌ Acetoacetyl-CoA + CoA  (cytosol)
   Genes: ECO111_3089 or ECO111_4671

21. 3-hydroxyacyl-CoA dehydrogenase (acetoacetyl-CoA) (HACD1), EC 1.1.1.35
   Acetoacetyl-CoA + H+ + NADH ⇌ (S)-3-Hydroxybutanoyl-CoA + NAD+  (cytosol)
   Genes: ECO111_4672 or ECO111_3088

22. 3 hydroxyacyl CoA dehydrogenase acetoacetyl CoA (HACD1i), EC 1.1.1.35
   (S)-3-Hydroxybutanoyl-CoA + NAD+ → Acetoacetyl-CoA + H+ + NADH  (cytosol)
   Genes: ECO111_4672 or ECO111_3088

23. acetyl-CoA C-acyltransferase (butanoyl-CoA) (r) (ACACT2r), EC 2.3.1.16, 2.3.1.9
   Acetyl-CoA + Butanoyl-CoA ⇌ 3-Oxohexanoyl-CoA + CoA  (cytosol)
   Genes: ECO111_3089 or ECO111_4671

24. 3-hydroxyacyl-CoA dehydrogenase (3-oxohexanoyl-CoA) (HACD2), EC 1.1.1.211, 1.1.1.35
   3-Oxohexanoyl-CoA + H+ + NADH ⇌ (S)-3-Hydroxyhexanoyl-CoA + NAD+  (cytosol)
   Genes: ECO111_4672 or ECO111_3088

25. 3 hydroxyacyl CoA dehydrogenase 3 oxohexanoyl CoA (HACD2i), EC 1.1.1.211, 1.1.1.35
   (S)-3-Hydroxyhexanoyl-CoA + NAD+ → 3-Oxohexanoyl-CoA + H+ + NADH  (cytosol)
   Genes: ECO111_4672 or ECO111_3088

26. acetyl-CoA C-acyltransferase (hexanoyl-CoA) (r) (ACACT3r), EC 2.3.1.9
   Acetyl-CoA + Hexanoyl-CoA (n-C6:0CoA) ⇌ 3-Oxooctanoyl-CoA + CoA  (cytosol)
   Genes: ECO111_3089 or ECO111_4671

27. 3-hydroxyacyl-CoA dehydrogenase (3-oxooctanoyl-CoA) (HACD3), EC 1.1.1.211, 1.1.1.35
   3-Oxooctanoyl-CoA + H+ + NADH ⇌ (S)-3-Hydroxyoctanoyl-CoA + NAD+  (cytosol)
   Genes: ECO111_4672 or ECO111_3088

28. 3 hydroxyacyl CoA dehydrogenase 3 oxooctanoyl CoA (HACD3i), EC 1.1.1.211, 1.1.1.35
   (S)-3-Hydroxyoctanoyl-CoA + NAD+ → 3-Oxooctanoyl-CoA + H+ + NADH  (cytosol)
   Genes: ECO111_3088 or ECO111_4672

29. acetyl-CoA C-acyltransferase (octanoyl-CoA) (r) (ACACT4r), EC 2.3.1.16, 2.3.1.9
   Acetyl-CoA + Octanoyl-CoA (n-C8:0CoA) ⇌ 3-Oxodecanoyl-CoA + CoA  (cytosol)
   Genes: ECO111_3089 or ECO111_4671

30. 3-hydroxyacyl-CoA dehydrogenase (3-oxodecanoyl-CoA) (HACD4), EC 1.1.1.211, 1.1.1.35
   3-Oxodecanoyl-CoA + H+ + NADH ⇌ (S)-3-Hydroxydecanoyl-CoA + NAD+  (cytosol)
   Genes: ECO111_4672 or ECO111_3088

31. 3 hydroxyacyl CoA dehydrogenase 3 oxodecanoyl CoA (HACD4i), EC 1.1.1.211, 1.1.1.35
   (S)-3-Hydroxydecanoyl-CoA + NAD+ → 3-Oxodecanoyl-CoA + H+ + NADH  (cytosol)
   Genes: ECO111_4672 or ECO111_3088

32. acetyl-CoA C-acyltransferase (decanoyl-CoA) (r) (ACACT5r), EC 2.3.1.9
   Acetyl-CoA + Decanoyl-CoA (n-C10:0CoA) ⇌ 3-Oxododecanoyl-CoA + CoA  (cytosol)
   Genes: ECO111_3089 or ECO111_4671

33. 3-hydroxyacyl-CoA dehydrogenase (3-oxododecanoyl-CoA) (HACD5), EC 1.1.1.211, 1.1.1.35
   3-Oxododecanoyl-CoA + H+ + NADH ⇌ (S)-3-Hydroxydodecanoyl-CoA + NAD+  (cytosol)
   Genes: ECO111_4672 or ECO111_3088

34. 3 hydroxyacyl CoA dehydrogenase 3 oxododecanoyl CoA (HACD5i), EC 1.1.1.211, 1.1.1.35
   (S)-3-Hydroxydodecanoyl-CoA + NAD+ → 3-Oxododecanoyl-CoA + H+ + NADH  (cytosol)
   Genes: ECO111_4672 or ECO111_3088

35. acetyl-CoA C-acyltransferase (dodecanoyl-CoA) (r) (ACACT6r), EC 2.3.1.16, 2.3.1.9
   Acetyl-CoA + Dodecanoyl-CoA (n-C12:0CoA) ⇌ 3-Oxotetradecanoyl-CoA + CoA  (cytosol)
   Genes: ECO111_3089 or ECO111_4671

36. 3-hydroxyacyl-CoA dehydrogenase (3-oxotetradecanoyl-CoA) (HACD6), EC 1.1.1.211, 1.1.1.35
   3-Oxotetradecanoyl-CoA + H+ + NADH ⇌ (S)-3-Hydroxytetradecanoyl-CoA + NAD+  (cytosol)
   Genes: ECO111_4672 or ECO111_3088

37. 3 hydroxyacyl CoA dehydrogenase 3 oxotetradecanoyl CoA (HACD6i), EC 1.1.1.211, 1.1.1.35
   (S)-3-Hydroxytetradecanoyl-CoA + NAD+ → 3-Oxotetradecanoyl-CoA + H+ + NADH  (cytosol)
   Genes: ECO111_4672 or ECO111_3088

38. acetyl-CoA C-acyltransferase (tetradecanoyl-CoA) (r) (ACACT7r), EC 2.3.1.155, 2.3.1.16, 2.3.1.9
   Acetyl-CoA + Tetradecanoyl-CoA (n-C14:0CoA) ⇌ 3-Oxohexadecanoyl-CoA + CoA  (cytosol)
   Genes: ECO111_3089 or ECO111_4671

39. 3-hydroxyacyl-CoA dehydrogenase (3-oxohexadecanoyl-CoA) (HACD7), EC 1.1.1.211, 1.1.1.35
   3-Oxohexadecanoyl-CoA + H+ + NADH ⇌ (S)-3-Hydroxyhexadecanoyl-CoA + NAD+  (cytosol)
   Genes: ECO111_4672 or ECO111_3088

40. 3 hydroxyacyl CoA dehydrogenase 3 oxohexadecanoyl CoA (HACD7i), EC 1.1.1.211, 1.1.1.35
   (S)-3-Hydroxyhexadecanoyl-CoA + NAD+ → 3-Oxohexadecanoyl-CoA + H+ + NADH  (cytosol)
   Genes: ECO111_4672 or ECO111_3088

41. acetyl-CoA acyltransferase (hexadecanoyl-CoA), (r) (ACACT8r)
   3-Oxooctadecanoyl-CoA + CoA ⇌ Acetyl-CoA + Palmitoyl-CoA (n-C16:0CoA)  (cytosol)
   Genes: ECO111_3089 or ECO111_4671

42. acetyl-CoA carboxylase (ACCOAC), EC 6.4.1.2
   Acetyl-CoA + ATP + Bicarbonate → ADP + H+ + Malonyl-CoA + Phosphate  (cytosol)
   Genes: ECO111_0186 and ECO111_3064 and ECO111_4074 and ECO111_4075

43. Malonyl-CoA-ACP transacylase (MCOATA), EC 2.3.1.-, 2.3.1.0, 2.3.1.39
   acyl carrier protein + Malonyl-CoA ⇌ CoA + Malonyl-[acyl-carrier protein]  (cytosol)
   Genes: ECO111_1371 and ECO111_1369

44. beta-ketoacyl-ACP synthase (KAS14), EC 2.3.1.-, 2.3.1.179, 2.3.1.180
   Acetyl-ACP + H+ + Malonyl-[acyl-carrier protein] → acyl carrier protein + Acetoacetyl-ACP + CO2  (cytosol)
   Genes: ECO111_3071 or ECO111_1372

45. Acetyl-CoA ACP transacylase (ACOATA), EC 2.3.1.-, 2.3.1.179, 2.3.1.180
   acyl carrier protein + Acetyl-CoA ⇌ Acetyl-ACP + CoA  (cytosol)
   Genes: ECO111_1371 and ECO111_1368

46. beta-ketoacyl-ACP synthase (2) (KAS15), EC 2.3.1.180
   Acetyl-CoA + H+ + Malonyl-[acyl-carrier protein] → Acetoacetyl-ACP + CO2 + CoA  (cytosol)
   Genes: ECO111_1368

47. Malonyl-ACP decarboxylase (MACPD), EC 2.3.1, 4.1.1.87
   H+ + Malonyl-[acyl-carrier protein] → Acetyl-ACP + CO2  (cytosol)
   Genes: ECO111_3071

48. 3-hydroxyacyl-CoA dehydrogenase (3-oxooctadecanoyl-CoA), peroxisomal (HACD8), EC 1.1.1.35
   3-Oxooctadecanoyl-CoA + H+ + NADH ⇌ (S)-3-Hydroxyoctadecanoyl-CoA + NAD+  (cytosol)
   Genes: ECO111_4672 or ECO111_3088

49. 3 hydroxyacyl CoA dehydrogenase 3 oxooctadecanoyl CoA (HACD8i), EC 1.1.1.35
   (S)-3-Hydroxyoctadecanoyl-CoA + NAD+ → 3-Oxooctadecanoyl-CoA + H+ + NADH  (cytosol)
   Genes: ECO111_4672 or ECO111_3088